One subsystem of AGORA2 Bacillus cereus MSX A1, a genome-scale metabolic model of Bacillus cereus MSX A1, version 2.01: 4 reactions and 2 genes.

- Water + 1D-myo-inositol 1-phosphate(2-) -> myo-inositol + hydrogenphosphate in the cytosol. Myo-Inositol 1-Phosphatase (EC 3.1.3.25), encoded by II5_RS04920.
- Water + 1D-myo-inositol 3-phosphate(2-) -> myo-inositol + hydrogenphosphate in the cytosol. Myo-Inositol 3-Phosphatase (EC 3.1.3.25), encoded by II5_RS04920.
- Water + 1D-myo-inositol 4-phosphate(2-) -> myo-inositol + hydrogenphosphate in the cytosol. Myo-Inositol 4-Phosphatase (EC 3.1.3.25), encoded by II5_RS04920.
- ATP + 1-phosphatidyl-1D-myo-inositol 4-phosphate(3-) <-> ADP + proton + phosphatidylinositol 4,5-bisphosphate in the cytosol. ATP:1-phosphatidyl-1D-myo-inositol-4-phosphate 5-phosphotransferase, encoded by WP_000836635.1.

Genes: II5_RS04920, WP_000836635.1

Subsystem: Inositol phosphate metabolism